Transport reactions in Homo sapiens (part 4 of 21)
Subsystem of blankName (saracardoso/Metabolic_Models), a genome-scale metabolic model of Homo sapiens. It holds 4034 reactions and 586 genes.

478. Propionate Transport, Diffusion (MAR01640)
   propanoate [extracellular] => propanoate [cytosol]
   Evidence: PMID 8135845 Closed in the default model.

479. Propionate Transport by Smct1 (MAR09900)
   Na+ [extracellular] + propanoate [extracellular] => Na+ [cytosol] + propanoate [cytosol]
   Genes: SLC5A8 Closed in the default model.

480. Pyruvate Transport by Smct1 (MAR09902)
   Na+ [extracellular] + pyruvate [extracellular] => Na+ [cytosol] + pyruvate [cytosol]
   Genes: SLC5A8 Closed in the default model.

481. MAR06053
   (R)-3-hydroxybutanoate [cytosol] + retinoate [extracellular] => (R)-3-hydroxybutanoate [extracellular] + retinoate [cytosol]
   Genes: SLC16A8 or SLC16A6 or SLC16A7 or SLC16A3 or SLC16A1 or SLC16A4 or SLC16A5
   Evidence: PMID 12739169 Closed in the default model.

482. MAR06529
   chloride [extracellular] + 2 formate [cytosol] => chloride [cytosol] + 2 formate [extracellular]
   Genes: SLC26A4 Closed in the default model.

483. MAR08670
   2 chloride [extracellular] + formate [cytosol] => 2 chloride [cytosol] + formate [extracellular]
   Genes: SLC26A6

484. MAR04944
   formate [cytosol] <=> formate [mitochondria]
   Genes: SLC19A1
   Evidence: PMID 11300510, 16171773, 18288723, 3768436, 911815

485. MAR08871
   formate [cytosol] <=> formate [nucleus]

486. MAR04942
   formate [cytosol] <=> formate [endoplasmic reticulum]
   Genes: SLC19A1
   Evidence: PMID 11300510, 16171773, 18288723, 3768436, 911815

487. Butyrate Transport by Smct1 (MAR09874)
   butyrate [extracellular] + Na+ [extracellular] => butyrate [cytosol] + Na+ [cytosol]
   Genes: SLC5A8 Closed in the default model.

488. MAR05292
   acetate [cytosol] <=> acetate [mitochondria]
   Genes: SLC16A12 or SLC16A9 or SLC16A13
   Evidence: PMID 11004451, 911815

489. MAR08496
   acetate [cytosol] <=> acetate [Golgi apparatus]
   Genes: SLC16A12 or SLC16A9 or SLC16A13

490. Acetate Mitochondrial Transport via Proton Symport (MAR00061), EC 2.1.1.4
   acetate [cytosol] + H+ [cytosol] => acetate [mitochondria] + H+ [mitochondria]
   Evidence: PMID 10198029, 15755952 Closed in the default model.

491. MAR06168
   HCO3- [cytosol] + prostaglandin A2 [extracellular] + S-glutathionyl-ethacrynic acid [cytosol] => HCO3- [extracellular] + prostaglandin A2 [cytosol] + S-glutathionyl-ethacrynic acid [extracellular]
   Genes: SLCO1B1
   Evidence: PMID 14579113, 11076396 Closed in the default model.

492. MAR06169
   glutathionyl-leukotriene C4 [cytosol] + HCO3- [cytosol] + prostaglandin B1 [extracellular] => glutathionyl-leukotriene C4 [extracellular] + HCO3- [extracellular] + prostaglandin B1 [cytosol]
   Genes: SLCO1B1
   Evidence: PMID 14579113, 11076396 Closed in the default model.

493. MAR06261
   prostaglandin B1 [cytosol] => prostaglandin B1 [extracellular]
   Genes: SLC22A10
   Evidence: PMID 12883891, 12856180, 11023036, 1554704, 18021224, 4553030, 793184, 8725559, 8781017, 12739169 Closed in the default model.

494. MAR06170
   HCO3- [cytosol] + prostaglandin B1 [extracellular] + S-glutathionyl-2-4-dinitrobenzene [cytosol] => HCO3- [extracellular] + prostaglandin B1 [cytosol] + S-glutathionyl-2-4-dinitrobenzene [extracellular]
   Genes: SLCO1B1
   Evidence: PMID 14579113, 11076396 Closed in the default model.

495. MAR06171
   HCO3- [cytosol] + prostaglandin B1 [extracellular] + S-glutathionyl-ethacrynic acid [cytosol] => HCO3- [extracellular] + prostaglandin B1 [cytosol] + S-glutathionyl-ethacrynic acid [extracellular]
   Genes: SLCO1B1
   Evidence: PMID 14579113, 11076396 Closed in the default model.

496. MAR06226
   GSH [cytosol] + HCO3- [cytosol] + prostaglandin B1 [extracellular] => GSH [extracellular] + HCO3- [extracellular] + prostaglandin B1 [cytosol]
   Genes: SLCO2A1
   Evidence: PMID 11076394, 11076396, 14579113 Closed in the default model.

497. MAR06172
   glutathionyl-leukotriene C4 [cytosol] + HCO3- [cytosol] + prostaglandin B2 [extracellular] => glutathionyl-leukotriene C4 [extracellular] + HCO3- [extracellular] + prostaglandin B2 [cytosol]
   Genes: SLCO1B1
   Evidence: PMID 14579113, 11076396 Closed in the default model.

498. MAR06262
   prostaglandin B2 [cytosol] => prostaglandin B2 [extracellular]
   Genes: SLC22A10
   Evidence: PMID 12883891, 12856180, 11023036, 1554704, 18021224, 4553030, 793184, 8725559, 8781017, 12739169 Closed in the default model.

499. MAR06173
   HCO3- [cytosol] + prostaglandin B2 [extracellular] + S-glutathionyl-2-4-dinitrobenzene [cytosol] => HCO3- [extracellular] + prostaglandin B2 [cytosol] + S-glutathionyl-2-4-dinitrobenzene [extracellular]
   Genes: SLCO1B1
   Evidence: PMID 14579113, 11076396 Closed in the default model.

500. MAR06174
   HCO3- [cytosol] + prostaglandin B2 [extracellular] + S-glutathionyl-ethacrynic acid [cytosol] => HCO3- [extracellular] + prostaglandin B2 [cytosol] + S-glutathionyl-ethacrynic acid [extracellular]
   Genes: SLCO1B1
   Evidence: PMID 14579113, 11076396 Closed in the default model.

501. MAR06175
   glutathionyl-leukotriene C4 [cytosol] + HCO3- [cytosol] + prostaglandin C1 [extracellular] => glutathionyl-leukotriene C4 [extracellular] + HCO3- [extracellular] + prostaglandin C1 [cytosol]
   Genes: SLCO1B1
   Evidence: PMID 14579113, 11076396 Closed in the default model.

502. MAR06263
   prostaglandin C1 [cytosol] => prostaglandin C1 [extracellular]
   Genes: SLC22A10
   Evidence: PMID 12883891, 12856180, 11023036, 1554704, 18021224, 4553030, 793184, 8725559, 8781017, 12739169 Closed in the default model.

503. MAR06176
   HCO3- [cytosol] + prostaglandin C1 [extracellular] + S-glutathionyl-2-4-dinitrobenzene [cytosol] => HCO3- [extracellular] + prostaglandin C1 [cytosol] + S-glutathionyl-2-4-dinitrobenzene [extracellular]
   Genes: SLCO1B1
   Evidence: PMID 14579113, 11076396 Closed in the default model.

504. MAR06177
   HCO3- [cytosol] + prostaglandin C1 [extracellular] + S-glutathionyl-ethacrynic acid [cytosol] => HCO3- [extracellular] + prostaglandin C1 [cytosol] + S-glutathionyl-ethacrynic acid [extracellular]
   Genes: SLCO1B1
   Evidence: PMID 14579113, 11076396 Closed in the default model.

505. MAR06228
   GSH [cytosol] + HCO3- [cytosol] + prostaglandin C1 [extracellular] => GSH [extracellular] + HCO3- [extracellular] + prostaglandin C1 [cytosol]
   Genes: SLCO2A1
   Evidence: PMID 11076394, 11076396, 14579113 Closed in the default model.

506. MAR06178
   glutathionyl-leukotriene C4 [cytosol] + HCO3- [cytosol] + prostaglandin C2 [extracellular] => glutathionyl-leukotriene C4 [extracellular] + HCO3- [extracellular] + prostaglandin C2 [cytosol]
   Genes: SLCO1B1
   Evidence: PMID 14579113, 11076396 Closed in the default model.

507. MAR06264
   prostaglandin C2 [cytosol] => prostaglandin C2 [extracellular]
   Genes: SLC22A10
   Evidence: PMID 12883891, 12856180, 11023036, 1554704, 18021224, 4553030, 793184, 8725559, 8781017, 12739169 Closed in the default model.

508. MAR06179
   HCO3- [cytosol] + prostaglandin C2 [extracellular] + S-glutathionyl-2-4-dinitrobenzene [cytosol] => HCO3- [extracellular] + prostaglandin C2 [cytosol] + S-glutathionyl-2-4-dinitrobenzene [extracellular]
   Genes: SLCO1B1
   Evidence: PMID 14579113, 11076396 Closed in the default model.

509. MAR06180
   HCO3- [cytosol] + prostaglandin C2 [extracellular] + S-glutathionyl-ethacrynic acid [cytosol] => HCO3- [extracellular] + prostaglandin C2 [cytosol] + S-glutathionyl-ethacrynic acid [extracellular]
   Genes: SLCO1B1
   Evidence: PMID 14579113, 11076396 Closed in the default model.

510. MAR06229
   GSH [cytosol] + HCO3- [cytosol] + prostaglandin C2 [extracellular] => GSH [extracellular] + HCO3- [extracellular] + prostaglandin C2 [cytosol]
   Genes: SLCO2A1
   Evidence: PMID 11076394, 11076396, 14579113 Closed in the default model.

511. MAR06181
   glutathionyl-leukotriene C4 [cytosol] + HCO3- [cytosol] + prostaglandin D1 [extracellular] => glutathionyl-leukotriene C4 [extracellular] + HCO3- [extracellular] + prostaglandin D1 [cytosol]
   Genes: SLCO1B1
   Evidence: PMID 14579113, 11076396 Closed in the default model.

512. MAR06265
   prostaglandin D1 [cytosol] => prostaglandin D1 [extracellular]
   Genes: SLC22A10
   Evidence: PMID 12883891, 12856180, 11023036, 1554704, 18021224, 4553030, 793184, 8725559, 8781017, 12739169 Closed in the default model.

513. MAR06182
   HCO3- [cytosol] + prostaglandin D1 [extracellular] + S-glutathionyl-2-4-dinitrobenzene [cytosol] => HCO3- [extracellular] + prostaglandin D1 [cytosol] + S-glutathionyl-2-4-dinitrobenzene [extracellular]
   Genes: SLCO1B1
   Evidence: PMID 14579113, 11076396 Closed in the default model.

514. MAR06183
   HCO3- [cytosol] + prostaglandin D1 [extracellular] + S-glutathionyl-ethacrynic acid [cytosol] => HCO3- [extracellular] + prostaglandin D1 [cytosol] + S-glutathionyl-ethacrynic acid [extracellular]
   Genes: SLCO1B1
   Evidence: PMID 14579113, 11076396 Closed in the default model.

515. MAR06230
   GSH [cytosol] + HCO3- [cytosol] + prostaglandin D1 [extracellular] => GSH [extracellular] + HCO3- [extracellular] + prostaglandin D1 [cytosol]
   Genes: SLCO2A1
   Evidence: PMID 11076394, 11076396, 14579113 Closed in the default model.

516. MAR06184
   glutathionyl-leukotriene C4 [cytosol] + HCO3- [cytosol] + prostaglandin D2 [extracellular] => glutathionyl-leukotriene C4 [extracellular] + HCO3- [extracellular] + prostaglandin D2 [cytosol]
   Genes: SLCO1B1
   Evidence: PMID 14579113, 11076396 Closed in the default model.

517. MAR01331
   prostaglandin D2 [cytosol] => prostaglandin D2 [endoplasmic reticulum] Closed in the default model.

518. MAR06187
   glutathionyl-leukotriene C4 [cytosol] + HCO3- [cytosol] + prostaglandin D3 [extracellular] => glutathionyl-leukotriene C4 [extracellular] + HCO3- [extracellular] + prostaglandin D3 [cytosol]
   Genes: SLCO1B1
   Evidence: PMID 14579113, 11076396 Closed in the default model.

519. MAR06267
   prostaglandin D3 [cytosol] => prostaglandin D3 [extracellular]
   Genes: SLC22A10
   Evidence: PMID 12883891, 12856180, 11023036, 1554704, 18021224, 4553030, 793184, 8725559, 8781017, 12739169 Closed in the default model.

520. MAR06188
   HCO3- [cytosol] + prostaglandin D3 [extracellular] + S-glutathionyl-2-4-dinitrobenzene [cytosol] => HCO3- [extracellular] + prostaglandin D3 [cytosol] + S-glutathionyl-2-4-dinitrobenzene [extracellular]
   Genes: SLCO1B1
   Evidence: PMID 14579113, 11076396 Closed in the default model.

521. MAR06189
   HCO3- [cytosol] + prostaglandin D3 [extracellular] + S-glutathionyl-ethacrynic acid [cytosol] => HCO3- [extracellular] + prostaglandin D3 [cytosol] + S-glutathionyl-ethacrynic acid [extracellular]
   Genes: SLCO1B1
   Evidence: PMID 14579113, 11076396 Closed in the default model.

522. MAR06232
   GSH [cytosol] + HCO3- [cytosol] + prostaglandin D3 [extracellular] => GSH [extracellular] + HCO3- [extracellular] + prostaglandin D3 [cytosol]
   Genes: SLCO2A1
   Evidence: PMID 11076394, 11076396, 14579113 Closed in the default model.

523. MAR06190
   glutathionyl-leukotriene C4 [cytosol] + HCO3- [cytosol] + prostaglandin E1 [extracellular] => glutathionyl-leukotriene C4 [extracellular] + HCO3- [extracellular] + prostaglandin E1 [cytosol]
   Genes: SLCO1B1
   Evidence: PMID 14579113, 11076396 Closed in the default model.

524. MAR08934
   ATP [cytosol] + H2O [cytosol] + prostaglandin E1 [cytosol] => ADP [cytosol] + H+ [cytosol] + Pi [cytosol] + prostaglandin E1 [extracellular]
   Genes: ABCC4

525. MAR06191
   HCO3- [cytosol] + prostaglandin E1 [extracellular] + S-glutathionyl-2-4-dinitrobenzene [cytosol] => HCO3- [extracellular] + prostaglandin E1 [cytosol] + S-glutathionyl-2-4-dinitrobenzene [extracellular]
   Genes: SLCO1B1
   Evidence: PMID 14579113, 11076396 Closed in the default model.

526. MAR06192
   HCO3- [cytosol] + prostaglandin E1 [extracellular] + S-glutathionyl-ethacrynic acid [cytosol] => HCO3- [extracellular] + prostaglandin E1 [cytosol] + S-glutathionyl-ethacrynic acid [extracellular]
   Genes: SLCO1B1
   Evidence: PMID 14579113, 11076396 Closed in the default model.

527. MAR06233
   GSH [cytosol] + HCO3- [cytosol] + prostaglandin E1 [extracellular] => GSH [extracellular] + HCO3- [extracellular] + prostaglandin E1 [cytosol]
   Genes: SLCO2A1
   Evidence: PMID 11076394, 11076396, 14579113 Closed in the default model.

528. MAR06268
   prostaglandin E1 [extracellular] => prostaglandin E1 [cytosol]
   Genes: SLCO2A1 or SLCO3A1
   Evidence: PMID 12883891, 12856180, 11023036, 1554704, 18021224, 4553030, 793184, 8725559, 8781017, 12739169 Closed in the default model.

529. MAR08933
   HCO3- [cytosol] + prostaglandin E1 [extracellular] => HCO3- [extracellular] + prostaglandin E1 [cytosol]
   Genes: SLCO2A1 Closed in the default model.

530. MAR06196
   glutathionyl-leukotriene C4 [cytosol] + HCO3- [cytosol] + prostaglandin F1alpha [extracellular] => glutathionyl-leukotriene C4 [extracellular] + HCO3- [extracellular] + prostaglandin F1alpha [cytosol]
   Genes: SLCO1B1
   Evidence: PMID 14579113, 11076396 Closed in the default model.

531. MAR06270
   prostaglandin F1alpha [cytosol] => prostaglandin F1alpha [extracellular]
   Genes: SLC22A10
   Evidence: PMID 12883891, 12856180, 11023036, 1554704, 18021224, 4553030, 793184, 8725559, 8781017, 12739169 Closed in the default model.

532. MAR06197
   HCO3- [cytosol] + prostaglandin F1alpha [extracellular] + S-glutathionyl-2-4-dinitrobenzene [cytosol] => HCO3- [extracellular] + prostaglandin F1alpha [cytosol] + S-glutathionyl-2-4-dinitrobenzene [extracellular]
   Genes: SLCO1B1
   Evidence: PMID 14579113, 11076396 Closed in the default model.

533. MAR06198
   HCO3- [cytosol] + prostaglandin F1alpha [extracellular] + S-glutathionyl-ethacrynic acid [cytosol] => HCO3- [extracellular] + prostaglandin F1alpha [cytosol] + S-glutathionyl-ethacrynic acid [extracellular]
   Genes: SLCO1B1
   Evidence: PMID 14579113, 11076396 Closed in the default model.

534. MAR06199
   glutathionyl-leukotriene C4 [cytosol] + HCO3- [cytosol] + prostaglandin F2alpha [extracellular] => glutathionyl-leukotriene C4 [extracellular] + HCO3- [extracellular] + prostaglandin F2alpha [cytosol]
   Genes: SLCO1B1
   Evidence: PMID 14579113, 11076396 Closed in the default model.

535. MAR06202
   glutathionyl-leukotriene C4 [cytosol] + HCO3- [cytosol] + prostaglandin F2beta [extracellular] => glutathionyl-leukotriene C4 [extracellular] + HCO3- [extracellular] + prostaglandin F2beta [cytosol]
   Genes: SLCO1B1
   Evidence: PMID 14579113, 11076396 Closed in the default model.

536. MAR06271
   prostaglandin F2beta [cytosol] => prostaglandin F2beta [extracellular]
   Genes: SLC22A10
   Evidence: PMID 12883891, 12856180, 11023036, 1554704, 18021224, 4553030, 793184, 8725559, 8781017, 12739169 Closed in the default model.

537. MAR06203
   HCO3- [cytosol] + prostaglandin F2beta [extracellular] + S-glutathionyl-2-4-dinitrobenzene [cytosol] => HCO3- [extracellular] + prostaglandin F2beta [cytosol] + S-glutathionyl-2-4-dinitrobenzene [extracellular]
   Genes: SLCO1B1
   Evidence: PMID 14579113, 11076396 Closed in the default model.

538. MAR06204
   HCO3- [cytosol] + prostaglandin F2beta [extracellular] + S-glutathionyl-ethacrynic acid [cytosol] => HCO3- [extracellular] + prostaglandin F2beta [cytosol] + S-glutathionyl-ethacrynic acid [extracellular]
   Genes: SLCO1B1
   Evidence: PMID 14579113, 11076396 Closed in the default model.

539. MAR06237
   GSH [cytosol] + HCO3- [cytosol] + prostaglandin F2beta [extracellular] => GSH [extracellular] + HCO3- [extracellular] + prostaglandin F2beta [cytosol]
   Genes: SLCO2A1
   Evidence: PMID 11076394, 11076396, 14579113 Closed in the default model.

540. MAR06205
   glutathionyl-leukotriene C4 [cytosol] + HCO3- [cytosol] + prostaglandin G2 [extracellular] => glutathionyl-leukotriene C4 [extracellular] + HCO3- [extracellular] + prostaglandin G2 [cytosol]
   Genes: SLCO1B1
   Evidence: PMID 14579113, 11076396 Closed in the default model.

541. MAR06272
   prostaglandin G2 [cytosol] <=> prostaglandin G2 [extracellular]
   Genes: SLC22A10
   Evidence: PMID 12883891, 12856180, 11023036, 1554704, 18021224, 4553030, 793184, 8725559, 8781017, 12739169

542. MAR06206
   HCO3- [cytosol] + prostaglandin G2 [extracellular] + S-glutathionyl-2-4-dinitrobenzene [cytosol] => HCO3- [extracellular] + prostaglandin G2 [cytosol] + S-glutathionyl-2-4-dinitrobenzene [extracellular]
   Genes: SLCO1B1
   Evidence: PMID 14579113, 11076396 Closed in the default model.

543. MAR01306
   prostaglandin G2 [cytosol] <=> prostaglandin G2 [endoplasmic reticulum]

544. MAR06207
   HCO3- [cytosol] + prostaglandin G2 [extracellular] + S-glutathionyl-ethacrynic acid [cytosol] => HCO3- [extracellular] + prostaglandin G2 [cytosol] + S-glutathionyl-ethacrynic acid [extracellular]
   Genes: SLCO1B1
   Evidence: PMID 14579113, 11076396 Closed in the default model.

545. MAR06238
   GSH [cytosol] + HCO3- [cytosol] + prostaglandin G2 [extracellular] => GSH [extracellular] + HCO3- [extracellular] + prostaglandin G2 [cytosol]
   Genes: SLCO2A1
   Evidence: PMID 11076394, 11076396, 14579113 Closed in the default model.

546. MAR06208
   glutathionyl-leukotriene C4 [cytosol] + HCO3- [cytosol] + prostaglandin H2 [extracellular] => glutathionyl-leukotriene C4 [extracellular] + HCO3- [extracellular] + prostaglandin H2 [cytosol]
   Genes: SLCO1B1
   Evidence: PMID 14579113, 11076396 Closed in the default model.

547. MAR06273
   prostaglandin H2 [cytosol] => prostaglandin H2 [extracellular]
   Genes: SLC22A10
   Evidence: PMID 12883891, 12856180, 11023036, 1554704, 18021224, 4553030, 793184, 8725559, 8781017, 12739169 Closed in the default model.

548. MAR06209
   HCO3- [cytosol] + prostaglandin H2 [extracellular] + S-glutathionyl-2-4-dinitrobenzene [cytosol] => HCO3- [extracellular] + prostaglandin H2 [cytosol] + S-glutathionyl-2-4-dinitrobenzene [extracellular]
   Genes: SLCO1B1
   Evidence: PMID 14579113, 11076396 Closed in the default model.

549. MAR01311
   prostaglandin H2 [cytosol] => prostaglandin H2 [endoplasmic reticulum] Closed in the default model.

550. MAR06210
   HCO3- [cytosol] + prostaglandin H2 [extracellular] + S-glutathionyl-ethacrynic acid [cytosol] => HCO3- [extracellular] + prostaglandin H2 [cytosol] + S-glutathionyl-ethacrynic acid [extracellular]
   Genes: SLCO1B1
   Evidence: PMID 14579113, 11076396 Closed in the default model.

551. MAR06239
   GSH [cytosol] + HCO3- [cytosol] + prostaglandin H2 [extracellular] => GSH [extracellular] + HCO3- [extracellular] + prostaglandin H2 [cytosol]
   Genes: SLCO2A1
   Evidence: PMID 11076394, 11076396, 14579113 Closed in the default model.

552. MAR08936
   HCO3- [cytosol] + prostaglandin H2 [extracellular] => HCO3- [extracellular] + prostaglandin H2 [cytosol]
   Genes: SLCO2A1 Closed in the default model.

553. MAR06211
   glutathionyl-leukotriene C4 [cytosol] + HCO3- [cytosol] + prostaglandin I2 [extracellular] => glutathionyl-leukotriene C4 [extracellular] + HCO3- [extracellular] + prostaglandin I2 [cytosol]
   Genes: SLCO1B1
   Evidence: PMID 14579113, 11076396 Closed in the default model.

554. MAR06274
   prostaglandin I2 [cytosol] => prostaglandin I2 [extracellular]
   Genes: SLC22A10
   Evidence: PMID 12883891, 12856180, 11023036, 1554704, 18021224, 4553030, 793184, 8725559, 8781017, 12739169 Closed in the default model.

555. MAR06212
   HCO3- [cytosol] + prostaglandin I2 [extracellular] + S-glutathionyl-2-4-dinitrobenzene [cytosol] => HCO3- [extracellular] + prostaglandin I2 [cytosol] + S-glutathionyl-2-4-dinitrobenzene [extracellular]
   Genes: SLCO1B1
   Evidence: PMID 14579113, 11076396 Closed in the default model.

556. MAR01309
   prostaglandin I2 [cytosol] => prostaglandin I2 [endoplasmic reticulum] Closed in the default model.

557. Formation of Prostaglandin I2 (MAR10395)
   prostaglandin I2 => 15-Keto-Prostaglandin F2A  (cytosol)
   Evidence: PMID 21962087 Closed in the default model.

558. MAR06213
   HCO3- [cytosol] + prostaglandin I2 [extracellular] + S-glutathionyl-ethacrynic acid [cytosol] => HCO3- [extracellular] + prostaglandin I2 [cytosol] + S-glutathionyl-ethacrynic acid [extracellular]
   Genes: SLCO1B1
   Evidence: PMID 14579113, 11076396 Closed in the default model.

559. MAR06240
   GSH [cytosol] + HCO3- [cytosol] + prostaglandin I2 [extracellular] => GSH [extracellular] + HCO3- [extracellular] + prostaglandin I2 [cytosol]
   Genes: SLCO2A1
   Evidence: PMID 11076394, 11076396, 14579113 Closed in the default model.

560. MAR08937
   HCO3- [cytosol] + prostaglandin I2 [extracellular] => HCO3- [extracellular] + prostaglandin I2 [cytosol] Closed in the default model.

561. Resistance-Nodulation-Cell Division (Rnd) Tcdb:2.A.60.1.14 (MAR02390)
   glutathionyl-leukotriene C4 [cytosol] + HCO3- [cytosol] + Chenodeoxycholate [extracellular] => glutathionyl-leukotriene C4 [extracellular] + HCO3- [extracellular] + Chenodeoxycholate [cytosol]
   Genes: SLCO1A2
   Evidence: PMID 11076394, 11076396, 14579113 Closed in the default model.

562. ATP-Binding Cassette (ABC) Tcdb:3.A.1.208.2 (MAR02276)
   ATP [cytosol] + H2O [cytosol] + Chenodeoxycholate [cytosol] => ADP [cytosol] + H+ [cytosol] + Pi [cytosol] + Chenodeoxycholate [extracellular]
   Genes: ABCC2
   Evidence: PMID 14716480, 15209530, 15297262 Closed in the default model.

563. Glycoside-Pentoside-Hexuronide (Gph):Cation Symporter Tcdb:2.A.28.1.1 (MAR02384)
   2 Na+ [extracellular] + Chenodeoxycholate [extracellular] => 2 Na+ [cytosol] + Chenodeoxycholate [cytosol]
   Genes: SLC10A1
   Evidence: PMID 11076396, 11819755, 17404808, 6384004 Closed in the default model.

564. Facilitated Diffusion (MAR02277)
   Chenodeoxycholate [cytosol] <=> Chenodeoxycholate [endoplasmic reticulum]
   Evidence: PMID 15975683

565. Formation of Sulfochenodeoxycholate (MAR10447)
   PAPS + Chenodeoxycholate => H+ + PAP + sulfochenodeoxycholate  (cytosol)
   Genes: SULT2A1
   Evidence: PMID 19131563, 16949895

566. Resistance-Nodulation-Cell Division (Rnd) Tcdb:2.A.60.1.14 (MAR02392)
   HCO3- [cytosol] + S-glutathionyl-2-4-dinitrobenzene [cytosol] + Chenodeoxycholate [extracellular] => HCO3- [extracellular] + S-glutathionyl-2-4-dinitrobenzene [extracellular] + Chenodeoxycholate [cytosol]
   Genes: SLCO1A2
   Evidence: PMID 11076394, 11076396, 14579113 Closed in the default model.

567. Resistance-Nodulation-Cell Division (Rnd) Tcdb:2.A.60.1.14 (MAR02394)
   HCO3- [cytosol] + S-glutathionyl-ethacrynic acid [cytosol] + Chenodeoxycholate [extracellular] => HCO3- [extracellular] + S-glutathionyl-ethacrynic acid [extracellular] + Chenodeoxycholate [cytosol]
   Genes: SLCO1A2
   Evidence: PMID 11076394, 11076396, 14579113

568. Resistance-Nodulation-Cell Division (Rnd) Tcdb:2.A.60.1.5 (MAR02396)
   glutathionyl-leukotriene C4 [cytosol] + HCO3- [cytosol] + 10-HETE [extracellular] => 10-HETE [cytosol] + glutathionyl-leukotriene C4 [extracellular] + HCO3- [extracellular]
   Genes: SLCO1B1
   Evidence: PMID 11076396, 14579113 Closed in the default model.

569. Transport of W-Hydroxyl Arachidonic Acid, Active Transport (MAR10409)
   10-HETE [cytosol] + ATP [cytosol] + H2O [cytosol] => ADP [cytosol] + H+ [cytosol] + Pi [cytosol] + 10-HETE [extracellular]
   Evidence: PMID 24653705, 9831619, 5555776, 23104810 Closed in the default model.

570. Resistance-Nodulation-Cell Division (Rnd) Tcdb:2.A.60.1.5 (MAR02398)
   HCO3- [cytosol] + S-glutathionyl-2-4-dinitrobenzene [cytosol] + 10-HETE [extracellular] => 10-HETE [cytosol] + HCO3- [extracellular] + S-glutathionyl-2-4-dinitrobenzene [extracellular]
   Genes: SLCO1B1
   Evidence: PMID 11076396, 14579113 Closed in the default model.

571. Transport of W-Hydroxyl Arachidonic Acid, Diffusion (MAR10410)
   10-HETE [cytosol] => 10-HETE [extracellular] Closed in the default model.

572. Resistance-Nodulation-Cell Division (Rnd) Tcdb:2.A.60.1.5 (MAR02400)
   HCO3- [cytosol] + S-glutathionyl-ethacrynic acid [cytosol] + 10-HETE [extracellular] => 10-HETE [cytosol] + HCO3- [extracellular] + S-glutathionyl-ethacrynic acid [extracellular]
   Genes: SLCO1B1
   Evidence: PMID 11076396, 14579113 Closed in the default model.

573. Resistance-Nodulation-Cell Division (Rnd) Tcdb:2.A.60.1.2 (MAR02402)
   GSH [cytosol] + HCO3- [cytosol] + 10-HETE [extracellular] => 10-HETE [cytosol] + GSH [extracellular] + HCO3- [extracellular]
   Genes: SLCO2A1
   Evidence: PMID 11076394, 11076396, 14579113 Closed in the default model.

574. Organic Anion Transporter 5 Utilized Transport (MAR02404)
   10-HETE [extracellular] => 10-HETE [cytosol]
   Genes: SLC22A10
   Evidence: PMID 11023036, 12739169, 12856180, 12883891, 1554704, 18021224, 4553030, 793184, 8725559, 8781017 Closed in the default model.

575. MAR06135
   dehydroepiandrosterone sulfate [extracellular] + HCO3- [cytosol] + S-glutathionyl-ethacrynic acid [cytosol] => dehydroepiandrosterone sulfate [cytosol] + HCO3- [extracellular] + S-glutathionyl-ethacrynic acid [extracellular]
   Genes: SLCO1B1
   Evidence: PMID 14579113, 11076396 Closed in the default model.

576. MAR06249
   dehydroepiandrosterone sulfate [extracellular] => dehydroepiandrosterone sulfate [cytosol]
   Genes: ABCC11 or SLCO2B1
   Evidence: PMID 12883891, 12856180, 11023036, 1554704, 18021224, 4553030, 793184, 8725559, 8781017, 12739169 Closed in the default model.

577. MAR08847
   dehydroepiandrosterone sulfate [extracellular] + HCO3- [cytosol] => dehydroepiandrosterone sulfate [cytosol] + HCO3- [extracellular]
   Genes: SLCO1A2 or SLCO1B3 or SLCO1B1 or SLCO2B1 Closed in the default model.

578. MAR06131
   estrone 3-sulfate [extracellular] + HCO3- [cytosol] + S-glutathionyl-2-4-dinitrobenzene [cytosol] => estrone 3-sulfate [cytosol] + HCO3- [extracellular] + S-glutathionyl-2-4-dinitrobenzene [extracellular]
   Genes: SLCO1B1
   Evidence: PMID 14579113, 11076396 Closed in the default model.

579. MAR06132
   estrone 3-sulfate [extracellular] + HCO3- [cytosol] + S-glutathionyl-ethacrynic acid [cytosol] => estrone 3-sulfate [cytosol] + HCO3- [extracellular] + S-glutathionyl-ethacrynic acid [extracellular]
   Genes: SLCO1B1
   Evidence: PMID 14579113, 11076396 Closed in the default model.

580. MAR06248
   estrone 3-sulfate [extracellular] => estrone 3-sulfate [cytosol]
   Genes: SLCO2B1
   Evidence: PMID 12883891, 12856180, 11023036, 1554704, 18021224, 4553030, 793184, 8725559, 8781017, 12739169 Closed in the default model.

581. MAR07946
   estrone 3-sulfate [extracellular] + 2 Na+ [extracellular] => estrone 3-sulfate [cytosol] + 2 Na+ [cytosol]
   Genes: SLC10A1 or SLC10A2 Closed in the default model.

582. Estrone-Sulphate Transport by ABCa8 (MAR09881)
   ATP [cytosol] + estrone 3-sulfate [extracellular] + H2O [cytosol] => ADP [cytosol] + estrone 3-sulfate [cytosol] + H+ [cytosol] + Pi [cytosol]
   Genes: ABCA8 Closed in the default model.

583. MAR05442
   ATP [cytosol] + GSH [cytosol] + H2O [cytosol] => ADP [cytosol] + GSH [extracellular] + H+ [cytosol] + Pi [cytosol]
   Genes: ABCC5 Closed in the default model.

584. MAR06218
   arachidonate [extracellular] + GSH [cytosol] + HCO3- [cytosol] => arachidonate [cytosol] + GSH [extracellular] + HCO3- [extracellular]
   Genes: SLCO2A1
   Evidence: PMID 11076394, 11076396, 14579113 Closed in the default model.

585. MAR04940
   GSH [cytosol] + Pi [mitochondria] => GSH [mitochondria] + Pi [cytosol]
   Genes: SLC25A10
   Evidence: PMID 15845418, 16600197, 9639574 Closed in the default model.

586. MAR09014
   GSH [cytosol] => GSH [peroxisome]

587. MAR01035
   GSH [cytosol] <=> GSH [endoplasmic reticulum]

588. Utilized Transport (MAR02382), EC 1.8.1.9
   GSH [cytosol] => GSH [extracellular]
   Evidence: PMID 15845416 Closed in the default model.

589. MAR04868
   malate [cytosol] + sulfite [mitochondria] => malate [mitochondria] + sulfite [cytosol]
   Genes: SLC25A10
   Evidence: PMID 14598172, 10585886, 4424886, 4441366, 5099217, 8329439 Closed in the default model.

590. MAR06522
   malate [cytosol] + thiosulfate [mitochondria] => malate [mitochondria] + thiosulfate [cytosol]
   Genes: SLC25A10 Closed in the default model.

591. Transport Reaction for Malate (MAR08980)
   malate [peroxisome] <=> malate [cytosol]
   Evidence: PMID 17173541

592. Transport of L-Malate (MAR09030)
   malate [extracellular] <=> malate [cytosol]

593. Mitochondrial Carrier (Mc) Tcdb:2.A.29.7.2 (MAR02303)
   AKG [cytosol] + isocitrate [mitochondria] => AKG [mitochondria] + isocitrate [cytosol]
   Genes: SLC25A1
   Evidence: PMID 14598172, 16919238, 17173541, 18406340, 8132483 Closed in the default model.

594. Transport by Oat1/Oat3 into Extracellular Space (MAR11811)
   AKG [cytosol] + 5-hydroxytryptophol [extracellular] <=> 5-hydroxytryptophol [cytosol] + AKG [extracellular]
   Genes: SLC22A8 or SLC22A6
   Evidence: PMID 14737013

595. MAR04738
   2-aminoadipate 6-semialdehyde [cytosol] + L-2-aminoadipate [mitochondria] <=> 2-aminoadipate 6-semialdehyde [mitochondria] + L-2-aminoadipate [cytosol]

596. Transport of L-2-Aminoadipate (MAR09832)
   L-2-aminoadipate [extracellular] <=> L-2-aminoadipate [cytosol]

597. MAR04977
   acetoacetate [cytosol] + H+ [cytosol] => acetoacetate [mitochondria] + H+ [mitochondria]
   Genes: SLC16A1
   Evidence: PMID 12739169, 18305372 Closed in the default model.

598. Acetoacetate Intracellular Transport Unknown Mechanism (MAR00056), EC 2.3.1.16
   acetoacetate [cytosol] => acetoacetate [peroxisome] Closed in the default model.

599. MAR05016
   (R)-3-hydroxybutanoate [cytosol] + H+ [cytosol] => (R)-3-hydroxybutanoate [mitochondria] + H+ [mitochondria]
   Genes: SLC16A1
   Evidence: PMID 12739169, 18305372 Closed in the default model.

600. MAR05015
   (R)-3-hydroxybutanoate [mitochondria] + H+ [inner mitochondria] => (R)-3-hydroxybutanoate [cytosol] + H+ [mitochondria]

601. Folate Transport by OATP (MAR09885)
   folate [extracellular] + HCO3- [cytosol] => folate [cytosol] + HCO3- [extracellular]
   Genes: SLCO1A2 or SLCO1B1 Closed in the default model.

602. MAR07685
   hydroxide [extracellular] + THF [cytosol] <=> hydroxide [cytosol] + THF [extracellular]
   Genes: SLC19A1
   Evidence: PMID 9602167

603. MAR07686
   hydroxide [cytosol] + thiamin-P [extracellular] <=> hydroxide [extracellular] + thiamin-P [cytosol]
   Genes: SLC19A1
   Evidence: PMID 9602167

604. MAR07687
   3 hydroxide [extracellular] + thiamin-PPP [cytosol] => 3 hydroxide [cytosol] + thiamin-PPP [extracellular]
   Genes: SLC19A1
   Evidence: PMID 9602167

605. MAR08745
   hydroxide [cytosol] + thiamin-P [mitochondria] => hydroxide [mitochondria] + thiamin-P [cytosol] Closed in the default model.

606. Thiamine Monophosphate Transport in via Anion Antiport (MAR01782)
   H2O [cytosol] + thiamin-P [extracellular] <=> H2O [extracellular] + thiamin-P [cytosol]
   Genes: SLC19A1
   Evidence: PMID 10542220, 14770311

607. Thiamine Monophosphate Transport, Mitochondrial (MAR01788)
   H2O [mitochondria] + thiamin-P [cytosol] => H2O [cytosol] + thiamin-P [mitochondria]
   Evidence: PMID 12014993, 9755848 Closed in the default model.

608. Hydroxyprogesterone Transport, Antiport (MAR11647)
   20alpha-hydroxy-4-pregnen-3-one [extracellular] + hydroxide [cytosol] <=> 20alpha-hydroxy-4-pregnen-3-one [cytosol] + hydroxide [extracellular]
   Genes: SLC19A1
   Evidence: PMID 17687501

609. MAR07977
   20alpha-hydroxy-4-pregnen-3-one [cytosol] <=> 20alpha-hydroxy-4-pregnen-3-one [extracellular]

610. Hydroxyprogesterone Transport, Active (MAR11573)
   20alpha-hydroxy-4-pregnen-3-one [extracellular] + ATP [cytosol] + H2O [cytosol] + Na+ [extracellular] => 20alpha-hydroxy-4-pregnen-3-one [cytosol] + ADP [cytosol] + H+ [cytosol] + Na+ [cytosol] + Pi [cytosol]
   Evidence: PMID 14980004 Closed in the default model.

611. Transport of Trans-4-Coumarate, Extracellular (MAR11756)
   4-coumarate [cytosol] + hydroxide [extracellular] <=> hydroxide [cytosol] + 4-coumarate [extracellular]
   Genes: SLC22A11
   Evidence: PMID 21538853, 17229912

612. Transport by Rfc into Extracellular Space (MAR11805)
   hydroxide [cytosol] + 5,10-methylene-THF [extracellular] <=> 5,10-methylene-THF [cytosol] + hydroxide [extracellular]
   Genes: SLC19A1
   Evidence: PMID 12852262

613. MAR03950
   5,10-methylene-THF [cytosol] <=> 5,10-methylene-THF [mitochondria]

614. Transport by ABCa11 into Extracellular Space (MAR11809)
   5,10-methylene-THF [cytosol] + ATP [cytosol] + H2O [cytosol] => ADP [cytosol] + H+ [cytosol] + Pi [cytosol] + 5,10-methylene-THF [extracellular]
   Genes: ABCB4 or ABCC2 or ABCC1 or ABCC5 or ABCG2 or ABCC11 or ABCC4
   Evidence: PMID 21568705 Closed in the default model.

615. Transport by Pcet into Extracellular Space (MAR11787)
   H+ [extracellular] + 5,10-methylene-THF [extracellular] => 5,10-methylene-THF [cytosol] + H+ [cytosol]
   Genes: SLC46A1
   Evidence: PMID 24653705, 23609145

616. Transport by Folr into Extracellular Space (MAR11800), EC 3.6.3.44
   5,10-methylene-THF [extracellular] => 5,10-methylene-THF [cytosol]
   Genes: FOLR1 or FOLR3 or FOLR2
   Evidence: PMID 21568705 Closed in the default model.

617. Tetrahydrofolate Transport via Anion Antiport (MAR01780)
   H2O [cytosol] + THF [extracellular] <=> H2O [extracellular] + THF [cytosol]
   Genes: SLC19A1
   Evidence: PMID 11375437, 14770311

618. MAR03952
   THF [cytosol] <=> THF [mitochondria]

619. MAR08134
   THF [cytosol] <=> THF [lysosome]

620. MAR06524
   chloride [extracellular] + Na+ [extracellular] => chloride [cytosol] + Na+ [cytosol]
   Genes: SLC12A3 Closed in the default model.

621. MAR06525
   chloride [extracellular] + HCO3- [cytosol] => chloride [cytosol] + HCO3- [extracellular]
   Genes: SLC4A1 or CELSR3 or SLC26A4 or SLC26A3 or SLC4A9 or SLC4A3 or SLC4A2 Closed in the default model.

622. MAR06526
   2 chloride [extracellular] + Na+ [extracellular] + NH4+ [extracellular] => 2 chloride [cytosol] + Na+ [cytosol] + NH4+ [cytosol]
   Genes: SLC12A2 or SLC12A1

623. MAR06527
   chloride [extracellular] + NH4+ [extracellular] => chloride [cytosol] + NH4+ [cytosol]
   Genes: SLC12A7 or SLC12A4 or SLC12A6 Closed in the default model.

624. MAR06532
   2 chloride [extracellular] + HCO3- [cytosol] => 2 chloride [cytosol] + HCO3- [extracellular]
   Genes: SLC4A8 or SLC4A10 or SLC26A6

625. MAR06534
   chloride [extracellular] + 2 HCO3- [cytosol] => chloride [cytosol] + 2 HCO3- [extracellular]
   Genes: SLC26A8 or SLC26A7 or SLC26A2 or SLC26A9 Closed in the default model.

626. MAR08671
   chloride [extracellular] + 2 iodide [cytosol] => chloride [cytosol] + 2 iodide [extracellular]
   Genes: SLC26A4 Closed in the default model.

627. MAR06989
   iodide [extracellular] + Na+ [extracellular] => iodide [cytosol] + Na+ [cytosol]
   Genes: SLC5A5

628. MAR07739
   iodide [cytosol] => iodide [extracellular]
   Genes: SLC5A8 Closed in the default model.

629. MAR08924
   iodide [extracellular] + 2 Na+ [extracellular] => iodide [cytosol] + 2 Na+ [cytosol]
   Genes: SLC5A5 Closed in the default model.

630. MAR06990
   iodide [cytosol] => iodide [endoplasmic reticulum] Closed in the default model.

631. MAR09591
   alanine [extracellular] + chloride [extracellular] + 2 Na+ [extracellular] => alanine [cytosol] + chloride [cytosol] + 2 Na+ [cytosol]
   Genes: SLC6A9 or SLC6A14 Closed in the default model.

632. MAR05458
   alanine [cytosol] + glycine [extracellular] <=> alanine [extracellular] + glycine [cytosol]
   Genes: SLC7A5 or SLC7A10 or SLC3A2
   Evidence: PMID 14770309, 14770310

633. MAR05077
   alanine [extracellular] => alanine [cytosol]
   Genes: (SLC7A8 and SLC3A2) or SLC7A2 or SLC7A5 or SLC36A1 or SLC7A10 or SLC7A1 or SLC43A1 or SLC7A7 or SLC7A3 or SLC43A2
   Evidence: PMID 12930836, 16288981, 911815, 10049700, 10574970, 11389679, 11557028, 11564694, 12824232, 14574404 Closed in the default model.

634. MAR05473
   alanine [cytosol] + glutamine [extracellular] <=> alanine [extracellular] + glutamine [cytosol]
   Genes: SLC7A5 or SLC7A10 or SLC3A2
   Evidence: PMID 14770309, 14770310

635. MAR05305
   alanine [extracellular] + Na+ [extracellular] => alanine [cytosol] + Na+ [cytosol]
   Genes: SLC7A2 or SLC6A15 or SLC1A5 or SLC38A1 or SLC1A4 or SLC38A2 or SLC38A4 or SLC7A1 or SLC7A3 or SLC6A19 or SLC6A14
   Evidence: PMID 12845534, 10823827, 11452978, 15632147 Closed in the default model.

636. MAR05474
   alanine [cytosol] + serine [extracellular] <=> alanine [extracellular] + serine [cytosol]
   Genes: SLC7A5
   Evidence: PMID 14770309, 14770310

637. MAR05307
   alanine [extracellular] + H+ [cytosol] + 2 Na+ [extracellular] => alanine [cytosol] + H+ [extracellular] + 2 Na+ [cytosol]
   Genes: SLC38A5 or SLC38A3 Closed in the default model.

638. MAR05475
   alanine [cytosol] + methionine [extracellular] <=> alanine [extracellular] + methionine [cytosol]
   Genes: SLC7A5
   Evidence: PMID 14770309, 14770310

639. MAR05476
   alanine [cytosol] + tryptophan [extracellular] <=> alanine [extracellular] + tryptophan [cytosol]
   Genes: SLC7A5
   Evidence: PMID 14770309, 14770310

640. MAR05477
   alanine [cytosol] + phenylalanine [extracellular] <=> alanine [extracellular] + phenylalanine [cytosol]
   Genes: SLC7A5
   Evidence: PMID 14770309, 14770310

641. MAR05478
   alanine [cytosol] + tyrosine [extracellular] <=> alanine [extracellular] + tyrosine [cytosol]
   Genes: SLC7A5
   Evidence: PMID 14770309, 14770310

642. MAR05479
   alanine [cytosol] + cysteine [extracellular] <=> alanine [extracellular] + cysteine [cytosol]
   Genes: SLC7A5
   Evidence: PMID 14770309, 14770310

643. MAR05480
   alanine [cytosol] + leucine [extracellular] <=> alanine [extracellular] + leucine [cytosol]
   Genes: SLC7A5
   Evidence: PMID 14770309, 14770310